Cardiolipin Biosynthesis CL(18:0/18:1(11Z)/16:1(9Z)/18:1(11Z)) (SMP0028101, PW028978)

Organism: Homo sapiens
Category: Metabolite Pathway / Metabolic

Description
Cardiolipin (CL) is an important component of the inner mitochondrial membrane where it constitutes about 20% of the total lipid composition. It is essential for the optimal function of numerous enzymes that are involved in mitochondrial energy metabolism. (Wikipedia) Cardiolipin biosynthesis occurs mainly in the mitochondria, but there also exists an alternative synthesis route for CDP-diacylglycerol that takes place in the endoplasmic reticulum. This second route may supplement this pathway. All membrane-localized enzymes are coloured dark green in the image. First, dihydroxyacetone phosphate (or glycerone phosphate) from glycolysis is used by the cytosolic enzyme glycerol-3-phosphate dehydrogenase [NAD(+)] to synthesize sn-glycerol 3-phosphate. Second, the mitochondrial outer membrane enzyme glycerol-3-phosphate acyltransferase esterifies an acyl-group to the sn-1 position of sn-glycerol 3-phosphate to form 1-acyl-sn-glycerol 3-phosphate (lysophosphatidic acid or LPA). Third, the enzyme 1-acyl-sn-glycerol-3-phosphate acyltransferase converts LPA into phosphatidic acid (PA or 1,2-diacyl-sn-glycerol 3-phosphate) by esterifying an acyl-group to the sn-2 position of the glycerol backbone. PA is then transferred to the inner mitochondrial membrane to continue cardiolipin synthesis. Fourth, magnesium-dependent phosphatidate cytidylyltransferase catalyzes the conversion of PA into CDP-diacylglycerol. Fifth, CDP-diacylglycerol--glycerol-3-phosphate 3-phosphatidyltransferase synthesizes phosphatidylglycerophosphate (PGP). Sixth, phosphatidylglycerophosphatase and protein-tyrosine phosphatase dephosphorylates PGP to form phosphatidylglycerol (PG). Last, cardiolipin synthase catalyzes the synthesis of cardiolipin by transferring a phosphatidyl group from a second CDP-diacylglycerol to PG. It requires a divalent metal cation cofactor.

Reactions and transport
1. NADH + Dihydroxyacetone phosphate + Hydrogen Ion => NAD + Glycerol 3-phosphate; enzyme: Glycerol-3-phosphate dehydrogenase [NAD(+)], cytoplasmic (GPD1)
2. Stearoyl-CoA + Glycerol 3-phosphate => Coenzyme A + LPA(18:0/0:0); enzyme: Glycerol-3-phosphate acyltransferase 1, mitochondrial (GPAM)
3. LPA(18:0/0:0) + cis-Vaccenoyl-CoA => Coenzyme A + PA(18:0/18:1(11Z)); enzyme: 1-acyl-sn-glycerol-3-phosphate acyltransferase epsilon (AGPAT5)
4. Cytidine triphosphate + PA(18:0/18:1(11Z)) => CDP-DG(18:0/18:1(11Z)) + Pyrophosphate; enzyme: Phosphatidate cytidylyltransferase 2 (CDS2); EC 2.7.7.41
5. CDP-DG(18:0/18:1(11Z)) + Glycerol 3-phosphate => Cytidine monophosphate + PGP(18:0/18:1(11Z)); enzyme: CDP-diacylglycerol--glycerol-3-phosphate 3-phosphatidyltransferase, mitochondrial (PGS1); EC 2.7.8.5
6. Water + PGP(18:0/18:1(11Z)) => PG(18:0/18:1(11Z)) + Phosphate; enzyme: Phosphatidylglycerophosphatase and protein-tyrosine phosphatase 1 (PTPMT1)
7. PG(18:0/18:1(11Z)) + CDP-DG(16:1(9Z)/18:1(11Z)) => Cytidine monophosphate + CL(18:0/18:1(11Z)/16:1(9Z)/18:1(11Z)); enzyme: Cardiolipin synthase (CRLS1)

Linked pathways
Glycolysis via Dihydroxyacetone phosphate

Proteins
Phosphatidate cytidylyltransferase 2 (CDS2, O95674); Cardiolipin synthase (CRLS1, Q9UJA2); CDP-diacylglycerol--glycerol-3-phosphate 3-phosphatidyltransferase, mitochondrial (PGS1, Q32NB8); Glycerol-3-phosphate acyltransferase 1, mitochondrial (GPAM, Q9HCL2); Glycerol-3-phosphate dehydrogenase [NAD(+)], cytoplasmic (GPD1, P21695); Phosphatidylglycerophosphatase and protein-tyrosine phosphatase 1 (PTPMT1, Q8WUK0); 1-acyl-sn-glycerol-3-phosphate acyltransferase epsilon (AGPAT5, Q9NUQ2)

Metabolites
CDP-DG(16:1(9Z)/18:1(11Z)); CDP-DG(18:0/18:1(11Z)); CL(18:0/18:1(11Z)/16:1(9Z)/18:1(11Z)); Coenzyme A; Cytidine monophosphate; Cytidine triphosphate; Dihydroxyacetone phosphate; Glycerol 3-phosphate; Hydrogen Ion; LPA(18:0/0:0); NAD; NADH; PA(18:0/18:1(11Z)); PG(18:0/18:1(11Z)); PGP(18:0/18:1(11Z)); Phosphate; Pyrophosphate; Stearoyl-CoA; Water; cis-Vaccenoyl-CoA

References
PMID 16678169, PMID 21173190, PMID 22409430, PMID 18238778, PMID 16460752, PMID 24549054, PMID 7772607, PMID 14702039, PMID 17974005